Valine, leucine and isoleucine biosynthesis in an organism or community that the file does not name
Subsystem of GFM_MEintmetabat3119_SEED_model (celawson87/reverseEcology), a genome-scale metabolic model of an organism or community that the file does not name. It holds 9 reactions and 6 genes.
The model file names no subsystems; reactions are grouped by the subsystem or pathway that their identifiers have in BiGG, VMH, KEGG or MetaCyc, so a group may be only a fragment of its pathway.

1. 3-Carboxy-3-hydroxy-4-methylpentanoate 3-methyl-2-oxobutanoate-lyase (rxn00902_c0), EC 4.1.3.12
   3-Methyl-2-oxobutanoate + H2O + Acetyl-CoA => H+ + 2-Isopropylmalate + CoA  (cytosol_0)
   Genes: kb|g.236114.CDS.442

2. 2-Isopropylmalate hydro-lyase (rxn02789_c0), EC 4.2.1.33
   2-Isopropylmalate <=> 2-Isopropylmaleate + H2O  (cytosol_0)
   Genes: kb|g.236114.CDS.165 or kb|g.236114.CDS.164

3. 3-Isopropylmalate hydro-lyase (rxn02811_c0), EC 4.2.1.33
   3-Isopropylmalate <=> 2-Isopropylmaleate + H2O  (cytosol_0)
   Genes: kb|g.236114.CDS.164 and kb|g.236114.CDS.165

4. (R)-2,3-Dihydroxy-3-methylpentanoate hydro-lyase (rxn03437_c0), EC 4.2.1.9
   2,3-Dihydroxy-3-methylvalerate => 3MOP + H2O  (cytosol_0)
   Genes: kb|g.236114.CDS.767

5. 3-Isopropylmalate:NAD+ oxidoreductase (rxn03062_c0), EC 1.1.1.85
   NAD + 3-Isopropylmalate <=> 2-isopropyl-3-oxosuccinate + H+ + NADH  (cytosol_0)
   Genes: kb|g.236114.CDS.762

6. 2-Oxo-4-methyl-3-carboxypentanoate decarboxylation (rxn01208_c0)
   2-isopropyl-3-oxosuccinate + H+ => CO2 + 4MOP  (cytosol_0)
   Genes: unknown gene

7. (R)-2,3-Dihydroxy-3-methylpentanoate:NADP+ oxidoreductase (rxn03435_c0), EC 1.1.1.86
   NADP + 2,3-Dihydroxy-3-methylvalerate <=> H+ + (R)-3-Hydroxy-3-methyl-2-oxopentanoate + NADPH  (cytosol_0)
   Genes: kb|g.236114.CDS.764

8. (S)-2-Aceto-2-hydroxybutanoate:NADP+ oxidoreductase (isomerizing) (rxn03436_c0), EC 5.4.99.3
   2-Aceto-2-hydroxybutanoate <=> (R)-3-Hydroxy-3-methyl-2-oxopentanoate  (cytosol_0)
   Genes: kb|g.236114.CDS.764

9. (R)-2,3-Dihydroxy-3-methylbutanoate:NADP+ oxidoreductase (rxn03068_c0), EC 1.1.1.86
   NADP + 2,3-Dihydroxy-isovalerate <=> H+ + 2-Oxo-3-hydroxyisovalerate + NADPH  (cytosol_0)
   Genes: kb|g.236114.CDS.764